Cardiolipin Biosynthesis CL(16:1(9Z)/18:2(9Z,12Z)/18:2(9Z,12Z)/20:4(5Z,8Z,11Z,14Z)) (SMP0093223, PW094244)

Organism: Rattus norvegicus
Category: Metabolic

Description
Cardiolipin (CL) is an important component of the inner mitochondrial membrane where it constitutes about 20% of the total lipid composition. It is essential for the optimal function of numerous enzymes that are involved in mitochondrial energy metabolism (Wikipedia). Cardiolipin biosynthesis occurs mainly in the mitochondria, but there also exists an alternative synthesis route for CDP-diacylglycerol that takes place in the endoplasmic reticulum. This second route may supplement this pathway. All membrane-localized enzymes are coloured dark green in the image. First, dihydroxyacetone phosphate (or glycerone phosphate) from glycolysis is used by the cytosolic enzyme glycerol-3-phosphate dehydrogenase [NAD(+)] to synthesize sn-glycerol 3-phosphate. Second, the mitochondrial outer membrane enzyme glycerol-3-phosphate acyltransferase esterifies an acyl-group to the sn-1 position of sn-glycerol 3-phosphate to form 1-acyl-sn-glycerol 3-phosphate (lysophosphatidic acid or LPA). Third, the enzyme 1-acyl-sn-glycerol-3-phosphate acyltransferase converts LPA into phosphatidic acid (PA or 1,2-diacyl-sn-glycerol 3-phosphate) by esterifying an acyl-group to the sn-2 position of the glycerol backbone. PA is then transferred to the inner mitochondrial membrane to continue cardiolipin synthesis. Fourth, magnesium-dependent phosphatidate cytidylyltransferase catalyzes the conversion of PA into CDP-diacylglycerol. Fifth, CDP-diacylglycerol--glycerol-3-phosphate 3-phosphatidyltransferase synthesizes phosphatidylglycerophosphate (PGP). Sixth, phosphatidylglycerophosphatase and protein-tyrosine phosphatase dephosphorylates PGP to form phosphatidylglycerol (PG). Last, cardiolipin synthase catalyzes the synthesis of cardiolipin by transferring a phosphatidyl group from a second CDP-diacylglycerol to PG. It requires a divalent metal cation cofactor.

Reactions and transport
1. NADH + Dihydroxyacetone phosphate + Hydrogen Ion => NAD + Glycerol 3-phosphate; catalyst: Glycerol-3-phosphate dehydrogenase [NAD(+)], cytoplasmic (Gpd1l)
2. Palmitoleyl-CoA + Glycerol 3-phosphate => Coenzyme A + LPA(16:1(9Z)/0:0); catalyst: Glycerol-3-phosphate acyltransferase 2, mitochondrial (Gpat2)
3. Linoleoyl-CoA + LPA(16:1(9Z)/0:0) => Coenzyme A + PA(16:1(9Z)/18:2(9Z,12Z)); catalyst: 1-acylglycerol-3-phosphate O-acyltransferase 1
4. Transport: PA(16:1(9Z)/18:2(9Z,12Z)) [Mitochondrial Outer Membrane] => PA(16:1(9Z)/18:2(9Z,12Z)) [Mitochondrial Inner Membrane]
5. PA(16:1(9Z)/18:2(9Z,12Z)) + Cytidine triphosphate => Pyrophosphate + CDP-DG(16:1(9Z)/18:2(9Z,12Z)); catalyst: Phosphatidate cytidylyltransferase (Cds2); EC 2.7.7.41
6. CDP-DG(16:1(9Z)/18:2(9Z,12Z)) + Glycerol 3-phosphate => Cytidine monophosphate + PGP(16:1(9Z)/18:2(9Z,12Z)); catalyst: CDP-diacylglycerol--glycerol-3-phosphate 3-phosphatidyltransferase (Pgs1); EC 2.7.8.5
7. Water + PGP(16:1(9Z)/18:2(9Z,12Z)) => PG(16:1(9Z)/18:2(9Z,12Z)) + Phosphate; catalyst: Phosphatidylglycerophosphatase and protein-tyrosine phosphatase 1 (Ptpmt1)
8. CDP-DG(18:2(9Z,12Z)/20:4(5Z,8Z,11Z,14Z)) + PG(16:1(9Z)/18:2(9Z,12Z)) => Cytidine monophosphate + CL(16:1(9Z)/18:2(9Z,12Z)/18:2(9Z,12Z)/20:4(5Z,8Z,11Z,14Z)); catalyst: Cardiolipin synthase (CMP-forming) (Crls1)

Linked pathways
Glycolysis via Dihydroxyacetone phosphate

Proteins
Phosphatidate cytidylyltransferase (Cds2, G3V8W2); Phosphatidylglycerophosphatase and protein-tyrosine phosphatase 1 (Ptpmt1, G3V7B6); CDP-diacylglycerol--glycerol-3-phosphate 3-phosphatidyltransferase (Pgs1, D4A5W8); Cardiolipin synthase (CMP-forming) (Crls1, Q5U2V5); Glycerol-3-phosphate dehydrogenase [NAD(+)] (Gpd1l, D3ZAP9); Glycerol-3-phosphate acyltransferase 2, mitochondrial (Gpat2, D3ZI76); 1-acylglycerol-3-phosphate O-acyltransferase 1

Metabolites
CDP-DG(16:1(9Z)/18:2(9Z,12Z)); CDP-DG(18:2(9Z,12Z)/20:4(5Z,8Z,11Z,14Z)); CL(16:1(9Z)/18:2(9Z,12Z)/18:2(9Z,12Z)/20:4(5Z,8Z,11Z,14Z)); Coenzyme A; Cytidine monophosphate; Cytidine triphosphate; Dihydroxyacetone phosphate; Glycerol 3-phosphate; Hydrogen Ion; LPA(16:1(9Z)/0:0); Linoleoyl-CoA; NAD; NADH; PA(16:1(9Z)/18:2(9Z,12Z)); PG(16:1(9Z)/18:2(9Z,12Z)); PGP(16:1(9Z)/18:2(9Z,12Z)); Palmitoleyl-CoA; Phosphate; Pyrophosphate; Water